S85_minglc_871_04-11-2021 (andreas-wagner-uzh/community-assembly-2022): Insect hormone biosynthesis
Organism: an organism or community that the file does not name
3 reactions.
The model file names no subsystems; reactions are grouped by the subsystem or pathway that their identifiers have in BiGG, VMH, KEGG or MetaCyc, so a group may be only a fragment of its pathway.

1. juvenile hormone III acylhydrolase (R08149)
   H2O + Juvenile hormone III -> meoh + Juvenile hormone III acid  (cytosol)

2. rxn11527 (R08141)
   NADH + H+ + 3-Dehydroecdysone -> NAD + Ecdysone  (cytosol)

3. Ecdysone:oxygen 3-oxidoreductase (R02373)
   O2 + Ecdysone -> H2O2 + 3-Dehydroecdysone  (cytosol)